One subsystem of AGORA2 Salmonella enterica subsp enterica serovar Gallinarum str 287 91, a genome-scale metabolic model of Salmonella enterica subsp enterica serovar Gallinarum str 287 91, version 2.01: 3 reactions and 9 genes.

1. Superoxide Dismutase, EC 1.15.1.1
   2 proton + 2 superoxide → Hydrogen peroxide + O2  (cytosol)
   Genes: SG_RS16970 or (WP_000007299.1 or SG_RS08515) or (SG_RS06220 or SG_RS08470)

2. hydrogen peroxide reductase (thioredoxin), EC 1.11.1.7
   Hydrogen peroxide + Reduced thioredoxin → 2 Water + Oxidized thioredoxin  (cytosol)
   Genes: SG_RS17875

3. Hydrogen-Peroxide:Hydrogen-Peroxide Oxidoreductase Ec:1.11.1.6
   2 Hydrogen peroxide → 2 Water + O2  (cytosol)
   Genes: (SG_RS16690 or SG_RS09080 or WP_000019111.1) or (WP_000019111.1 or SG_RS09080 or SG_RS16690)

Genes: SG_RS16970, WP_000007299.1, SG_RS08515, SG_RS06220, SG_RS08470, SG_RS17875, SG_RS16690, SG_RS09080, WP_000019111.1

Subsystem: ROS detoxification